One subsystem of Lactobacillus gasseri 224-1 (Tjmoutinho/Lactobacillus), a genome-scale metabolic model of Lactobacillus gasseri: 6 reactions and 8 genes.
The model file names no subsystems; reactions are grouped by the subsystem or pathway that their identifiers have in BiGG, VMH, KEGG or MetaCyc, so a group may be only a fragment of its pathway.

- ATP + L-Fucose ⇌ ADP + H+ + L-Fucose 1-phosphate in the cytosol. ATP:6-deoxy-L-galactose 1-phosphotransferase (EC 2.7.1.52), encoded by 679196_._3_._peg_._2228 or 679196_._3_._peg_._2229.
- ATP + D-Fructose ⇌ ADP + H+ + D-fructose-1-phosphate in the cytosol. ATP:D-fructose 1-phosphotransferase (EC 2.7.1.3), encoded by 679196_._3_._peg_._2166.
- ATP + D-fructose-1-phosphate ⇌ ADP + H+ + D-fructose-1,6-bisphosphate in the cytosol. ATP:D-fructose-1-phosphate 6-phosphotransferase (EC 2.7.1.56), encoded by ((679196_._3_._peg_._2228 or 679196_._3_._peg_._2229) and 679196_._3_._peg_._1793) or 679196_._3_._peg_._774.
- D-fructose-1-phosphate ⇌ Glycerone-phosphate + D-Glyceraldehyde in the cytosol. D-Fructose 1-phosphate D-glyceraldehyde-3-phosphate-lyase (EC 4.1.2.13), encoded by 679196_._3_._peg_._442.
- L-Rhamnulose 1-phosphate ⇌ Glycerone-phosphate + L-Lactaldehyde in the cytosol. L-Rhamnulose-1-phosphate lactaldehyde-lyase (EC 4.1.2.19), encoded by 679196_._3_._peg_._320.
- ATP + D-Glyceraldehyde ⇌ ADP + H+ + Glyceraldehyde3-phosphate in the cytosol. ATP:D-glyceraldehyde 3-phosphotransferase (EC 2.7.1.28), encoded by 679196_._3_._peg_._2032.

Subsystem: Fructose and mannose metabolism